A KEGG organism pathway
Organism: Nocardiopsis alba (Prokaryotes > Bacteria > Actinomycetota > Nocardiopsis)
Projected from a reference pathway through KEGG orthologs, so not all of it need apply to this organism.
Only part of this genome's gene assignments is listed here. (part 2 of 8)

[Reaction sequence 12]
4. Porphobilinogen <=> Hydroxymethylbilane. Reaction R00084 (hemC), as in step 5 of reaction sequence 6.
5. Hydroxymethylbilane <=> Uroporphyrinogen III. Reaction R03165 (B005_0241), as in step 6 of reaction sequence 6.
6. Uroporphyrinogen III <=> Coproporphyrinogen III. Reaction R03197 (hemE), as in step 7 of reaction sequence 6.
7. Coproporphyrinogen III <=> Coproporphyrin III. Coproporphyrinogen III + 3 Oxygen <=> Coproporphyrin III + 3 Hydrogen peroxide (R04178, EC 1.3.3.15). Catalysed by protoporphyrinogen/coproporphyrinogen III oxidase: B005_4234, hemG.
8. Coproporphyrin III <=> Fe-coproporphyrin III. Fe-coproporphyrin III + 2 H+ <=> Coproporphyrin III + Fe2+ (R11329, EC 4.99.1.9). Catalysed by protoporphyrin/coproporphyrin ferrochelatase: hemH.
9. Fe-coproporphyrin III <=> Heme. Fe-coproporphyrin III + 2 Hydrogen peroxide <=> Heme + 2 CO2 + 4 H2O (R11522, EC 1.3.98.5). Catalysed by hydrogen peroxide-dependent heme synthase: B005_5371.

[Reaction sequence 13]
1. L-Glutamyl-tRNA(Glu) <=> (S)-4-Amino-5-oxopentanoate. Reaction R04109 (hemA), as in step 2 of reaction sequence 6.
2. (S)-4-Amino-5-oxopentanoate <=> 5-Aminolevulinate. Reaction R02272 (hemL), as in step 3 of reaction sequence 6.
3. 5-Aminolevulinate <=> Porphobilinogen. Reaction R00036 (B005_1550), as in step 4 of reaction sequence 6.
4. Porphobilinogen <=> Hydroxymethylbilane. Reaction R00084 (hemC), as in step 5 of reaction sequence 6.
5. Hydroxymethylbilane <=> Uroporphyrinogen III. Reaction R03165 (B005_0241), as in step 6 of reaction sequence 6.
6. Uroporphyrinogen III <=> Precorrin 2. 2 S-Adenosyl-L-methionine + Uroporphyrinogen III <=> 2 S-Adenosyl-L-homocysteine + Precorrin 2 (R03194, EC 2.1.1.107). Catalysed by uroporphyrin-III C-methyltransferase / precorrin-2 dehydrogenase / sirohydrochlorin ferrochelatase: cobA (B005_0537).
7. Precorrin 2 <=> Sirohydrochlorin. Precorrin 2 + NAD+ <=> Sirohydrochlorin + NADH + H+ (R03947, EC 1.3.1.76). Catalysed by uroporphyrin-III C-methyltransferase / precorrin-2 dehydrogenase / sirohydrochlorin ferrochelatase: cobA.
8. Sirohydrochlorin <=> Siroheme. Siroheme + 2 H+ <=> Fe2+ + Sirohydrochlorin (R02864, EC 4.99.1.4). Catalysed by uroporphyrin-III C-methyltransferase / precorrin-2 dehydrogenase / sirohydrochlorin ferrochelatase: cobA.

[Reaction sequence 14]
1. D-Fructose 6-phosphate <=> D-Glucosamine 6-phosphate. L-Glutamine + D-Fructose 6-phosphate <=> L-Glutamate + D-Glucosamine 6-phosphate (R00768, EC 2.6.1.16). Catalysed by glutamine---fructose-6-phosphate transaminase (isomerizing): B005_0913, glmS (B005_1301).
2. D-Glucosamine 6-phosphate <=> alpha-D-Glucosamine 1-phosphate. alpha-D-Glucosamine 1-phosphate <=> D-Glucosamine 6-phosphate (R02060, EC 5.4.2.10). Catalysed by phosphoglucosamine mutase: glmM (B005_2741).
3. alpha-D-Glucosamine 1-phosphate <=> N-Acetyl-alpha-D-glucosamine 1-phosphate. Acetyl-CoA + alpha-D-Glucosamine 1-phosphate <=> CoA + N-Acetyl-alpha-D-glucosamine 1-phosphate (R05332, EC 2.3.1.157). Catalysed by bifunctional UDP-N-acetylglucosamine pyrophosphorylase / glucosamine-1-phosphate N-acetyltransferase: glmU (B005_1154).
4. N-Acetyl-alpha-D-glucosamine 1-phosphate <=> UDP-N-acetyl-alpha-D-glucosamine. UTP + N-Acetyl-alpha-D-glucosamine 1-phosphate <=> Diphosphate + UDP-N-acetyl-alpha-D-glucosamine (R00416, EC 2.7.7.23). Catalysed by bifunctional UDP-N-acetylglucosamine pyrophosphorylase / glucosamine-1-phosphate N-acetyltransferase: glmU.
5. UDP-N-acetyl-alpha-D-glucosamine <=> UDP-N-acetyl-3-(1-carboxyvinyl)-D-glucosamine. Phosphoenolpyruvate + UDP-N-acetyl-alpha-D-glucosamine <=> UDP-N-acetyl-3-(1-carboxyvinyl)-D-glucosamine + Orthophosphate (R00660, EC 2.5.1.7). Catalysed by UDP-N-acetylglucosamine 1-carboxyvinyltransferase: murA (B005_2224).
6. UDP-N-acetyl-3-(1-carboxyvinyl)-D-glucosamine <=> UDP-N-acetylmuramate. UDP-N-acetylmuramate + NAD+ <=> UDP-N-acetyl-3-(1-carboxyvinyl)-D-glucosamine + NADH + H+ (R03191, EC 1.3.1.98). Catalysed by UDP-N-acetylmuramate dehydrogenase: murB (B005_2674). Alternatively: UDP-N-acetylmuramate + NADP+ <=> UDP-N-acetyl-3-(1-carboxyvinyl)-D-glucosamine + NADPH + H+ (R03192, EC 1.3.1.98). Catalysed by UDP-N-acetylmuramate dehydrogenase: murB.

[Reaction sequence 15]
1. Chorismate <=> Anthranilate. Chorismate + Ammonia <=> Anthranilate + Pyruvate + H2O (R00985, EC 4.1.3.27). Catalysed by anthranilate synthase: B005_4070. Alternatively: Chorismate + L-Glutamine <=> Anthranilate + Pyruvate + L-Glutamate (R00986, EC 4.1.3.27). Catalysed by anthranilate synthase: B005_4070.
2. Anthranilate <=> N-(5-Phospho-D-ribosyl)anthranilate. N-(5-Phospho-D-ribosyl)anthranilate + Diphosphate <=> Anthranilate + 5-Phospho-alpha-D-ribose 1-diphosphate (R01073, EC 2.4.2.18). Catalysed by anthranilate phosphoribosyltransferase: trpD (B005_0100).
3. N-(5-Phospho-D-ribosyl)anthranilate <=> 1-(2-Carboxyphenylamino)-1-deoxy-D-ribulose 5-phosphate (R03509, EC 5.3.1.24). Catalysed by phosphoribosyl isomerase A: B005_3838.
4. 1-(2-Carboxyphenylamino)-1-deoxy-D-ribulose 5-phosphate <=> Indoleglycerol phosphate. 1-(2-Carboxyphenylamino)-1-deoxy-D-ribulose 5-phosphate <=> Indoleglycerol phosphate + CO2 + H2O (R03508, EC 4.1.1.48). Catalysed by indole-3-glycerol phosphate synthase: trpC (B005_3850).
5. Indoleglycerol phosphate <=> L-Tryptophan. L-Serine + Indoleglycerol phosphate <=> L-Tryptophan + D-Glyceraldehyde 3-phosphate + H2O (R02722, EC 4.2.1.20). Catalysed by tryptophan synthase alpha chain: trpA (B005_3852); tryptophan synthase beta chain: trpB (B005_3851).

[Reaction sequence 16]
1. L-Glutamate <=> N-Acetyl-L-glutamate. Acetyl-CoA + L-Glutamate <=> CoA + N-Acetyl-L-glutamate (R00259, EC 2.3.1.1). Catalysed by amino-acid N-acetyltransferase: B005_2574; glutamate N-acetyltransferase / amino-acid N-acetyltransferase: B005_0022, argJ (B005_1386); N-acetylglutamate synthase: B005_0392.
2. N-Acetyl-L-glutamate <=> N-Acetyl-L-glutamate 5-phosphate. ATP + N-Acetyl-L-glutamate <=> ADP + N-Acetyl-L-glutamate 5-phosphate (R02649, EC 2.7.2.8). Catalysed by acetylglutamate kinase: argB (B005_0021).
3. N-Acetyl-L-glutamate 5-phosphate <=> N-Acetyl-L-glutamate 5-semialdehyde. N-Acetyl-L-glutamate 5-semialdehyde + Orthophosphate + NADP+ <=> N-Acetyl-L-glutamate 5-phosphate + NADPH + H+ (R03443, EC 1.2.1.38). Catalysed by N-acetyl-gamma-glutamyl-phosphate reductase: argC (B005_0023).
4. N-Acetyl-L-glutamate 5-semialdehyde <=> N-Acetylornithine. N-Acetylornithine + 2-Oxoglutarate <=> N-Acetyl-L-glutamate 5-semialdehyde + L-Glutamate (R02283, EC 2.6.1.11). Catalysed by acetylornithine/N-succinyldiaminopimelate aminotransferase: argD.
5. N-Acetylornithine <=> L-Ornithine. N-Acetylornithine + H2O <=> Acetate + L-Ornithine (R00669, EC 3.5.1.16). Catalysed by acetylornithine deacetylase: B005_1398. Alternatively: N-Acetylornithine + L-Glutamate <=> L-Ornithine + N-Acetyl-L-glutamate (R02282, EC 2.3.1.35). Catalysed by glutamate N-acetyltransferase / amino-acid N-acetyltransferase: B005_0022, argJ.

[Reaction sequence 17]
1. Acetyl-CoA + Oxaloacetate <=> Citrate. Reaction R00351 (gltA), as in step 1 of reaction sequence 1.
2. Citrate <=> cis-Aconitate. Reaction R01325 (acnA), as in step 2 of reaction sequence 1.
3. cis-Aconitate <=> Isocitrate. Reaction R01900 (acnA), as in step 2 of reaction sequence 1.
4. Isocitrate <=> Glyoxylate. Isocitrate <=> Succinate + Glyoxylate (R00479, EC 4.1.3.1). Catalysed by isocitrate/methylisocitrate lyase: aceA (B005_4023).
5. Acetyl-CoA + Glyoxylate <=> (S)-Malate. (S)-Malate + CoA <=> Acetyl-CoA + H2O + Glyoxylate (R00472, EC 2.3.3.9). Catalysed by malate synthase: aceB (B005_3584).
6. (S)-Malate <=> Oxaloacetate. Reaction R00342 (B005_3677), as in step 10 of reaction sequence 1.

[Reaction sequence 18]
1. L-Aspartate <=> 4-Phospho-L-aspartate. Reaction R00480 (B005_2029), as in step 1 of reaction sequence 10.
2. 4-Phospho-L-aspartate <=> L-Aspartate 4-semialdehyde. Reaction R02291 (asd), as in step 2 of reaction sequence 10.
3. L-Aspartate 4-semialdehyde <=> L-Homoserine. L-Homoserine + NAD+ <=> L-Aspartate 4-semialdehyde + NADH + H+ (R01773, EC 1.1.1.3). Catalysed by homoserine dehydrogenase: hom (B005_3191). Alternatively: L-Homoserine + NADP+ <=> L-Aspartate 4-semialdehyde + NADPH + H+ (R01775, EC 1.1.1.3). Catalysed by homoserine dehydrogenase: hom.
4. L-Homoserine <=> O-Phospho-L-homoserine. ATP + L-Homoserine <=> ADP + O-Phospho-L-homoserine (R01771, EC 2.7.1.39). Catalysed by homoserine kinase: thrB (B005_3193).
5. O-Phospho-L-homoserine <=> L-Threonine. O-Phospho-L-homoserine + H2O <=> L-Threonine + Orthophosphate (R01466, EC 4.2.3.1). Catalysed by threonine synthase: B005_1379, B005_3192.

[Reaction sequence 19 (genes listed for only part of it)]
1. Geranylgeranyl diphosphate <=> Prephytoene diphosphate. 2 Geranylgeranyl diphosphate <=> Diphosphate + Prephytoene diphosphate (R02065, EC 2.5.1.32). Catalysed by 15-cis-phytoene synthase: B005_0710.
2. Prephytoene diphosphate <=> 15-cis-Phytoene. Prephytoene diphosphate <=> Diphosphate + 15-cis-Phytoene (R04218, EC 2.5.1.32). Catalysed by 15-cis-phytoene synthase: B005_0710.
3. 15-cis-Phytoene <=> 15,9'-dicis-Phytofluene. Reaction R09653.
4. 15,9'-dicis-Phytofluene <=> 9,15,9'-tricis-zeta-Carotene. Reaction R09654.
5. 9,15,9'-tricis-zeta-Carotene <=> 9,9'-dicis-zeta-Carotene. Reaction R09655.
6. 9,9'-dicis-zeta-Carotene <=> 7,9,9'-tricis-Neurosporene. Reaction R09656.
7. 7,9,9'-tricis-Neurosporene <=> 7,9,7',9'-tetracis-Lycopene. Reaction R09658.
8. 7,9,7',9'-tetracis-Lycopene <=> Lycopene. Reaction R07512.
9. From the product of step 2: 15-cis-Phytoene <=> all-trans-Phytofluene. 15-cis-Phytoene + Acceptor <=> all-trans-Phytofluene + Reduced acceptor (R09692, EC 1.3.99.28, 1.3.99.29, 1.3.99.31). Catalysed by phytoene desaturase: crtI (B005_0711).
10. all-trans-Phytofluene <=> all-trans-zeta-Carotene. all-trans-Phytofluene + Acceptor <=> all-trans-zeta-Carotene + Reduced acceptor (R04787, EC 1.3.99.28, 1.3.99.29, 1.3.99.31). Catalysed by phytoene desaturase: crtI.
11. all-trans-zeta-Carotene <=> all-trans-Neurosporene. all-trans-zeta-Carotene + Reduced acceptor + Oxygen <=> all-trans-Neurosporene + 2 H2O + Acceptor (R04798, EC 1.3.99.26, 1.3.99.28, 1.3.99.31). Catalysed by phytoene desaturase: crtI.
12. all-trans-Neurosporene <=> Lycopene. all-trans-Neurosporene + Reduced acceptor + Oxygen <=> Lycopene + Acceptor + 2 H2O (R04800, EC 1.3.99.26, 1.3.99.31). Catalysed by phytoene desaturase: crtI.

[Reaction sequence 20]
1. Xanthine <=> Urate. Xanthine + NAD+ + H2O <=> Urate + NADH + H+ (R02103, EC 1.17.1.4). Catalysed by xanthine dehydrogenase small subunit: B005_2190; xanthine dehydrogenase large subunit: xdhB (B005_2189).
2. Urate <=> 5-Hydroxyisourate. Urate + Oxygen + H2O <=> 5-Hydroxyisourate + Hydrogen peroxide (R02106, EC 1.7.3.3). Catalysed by urate oxidase: pucL (B005_3625).
3. 5-Hydroxyisourate <=> 5-Hydroxy-2-oxo-4-ureido-2,5-dihydro-1H-imidazole-5-carboxylate. 5-Hydroxyisourate + H2O <=> 5-Hydroxy-2-oxo-4-ureido-2,5-dihydro-1H-imidazole-5-carboxylate (R06601, EC 3.5.2.17). Catalysed by 5-hydroxyisourate hydrolase: uraH (B005_3626).
4. 5-Hydroxy-2-oxo-4-ureido-2,5-dihydro-1H-imidazole-5-carboxylate <=> (S)-Allantoin. 5-Hydroxy-2-oxo-4-ureido-2,5-dihydro-1H-imidazole-5-carboxylate <=> (S)-Allantoin + CO2 (R06604, EC 4.1.1.97). Catalysed by 2-oxo-4-hydroxy-4-carboxy-5-ureidoimidazoline decarboxylase: B005_3627.
5. (S)-Allantoin <=> Allantoate. (S)-Allantoin + H2O <=> Allantoate (R02425, EC 3.5.2.5). Catalysed by allantoinase: B005_3517, allB (B005_3619).
6. Allantoate <=> Urea. Allantoate + H2O <=> (S)-Ureidoglycolate + Urea (R02422, EC 3.5.3.4). Catalysed by allantoicase: alc (B005_3621).

[Reaction sequence 21 (genes listed for only part of it)]
1. AMP <=> IMP. Reaction R00181.
2. IMP <=> Inosine. IMP + H2O <=> Inosine + Orthophosphate (R01126, EC 3.1.3.5). Catalysed by 5'-nucleotidase: B005_1021; 5'-nucleotidase: B005_5309.
3. From the substrate of step 1: AMP <=> Adenosine. AMP + H2O <=> Adenosine + Orthophosphate (R00183, EC 3.1.3.5). Catalysed by 5'-nucleotidase: B005_1021; 5'-nucleotidase: B005_5309.
4. Adenosine <=> Inosine. Adenosine + H2O <=> Inosine + Ammonia (R01560, EC 3.5.4.4). Catalysed by purine-nucleoside/S-methyl-5'-thioadenosine phosphorylase / adenosine deaminase: B005_3802.
5. Inosine <=> Hypoxanthine. Inosine + Orthophosphate <=> Hypoxanthine + alpha-D-Ribose 1-phosphate (R01863, EC 2.4.2.1). Catalysed by purine-nucleoside phosphorylase: B005_0202; purine-nucleoside/S-methyl-5'-thioadenosine phosphorylase / adenosine deaminase: B005_3802.
6. Hypoxanthine <=> Xanthine. Hypoxanthine + NAD+ + H2O <=> Xanthine + NADH + H+ (R01768, EC 1.17.1.4). Catalysed by xanthine dehydrogenase small subunit: B005_2190; xanthine dehydrogenase large subunit: xdhB.
7. Xanthine <=> Urate. Reaction R02103 (B005_2190, xdhB), as in step 1 of reaction sequence 20.

[Reaction sequence 22]
1. Ammonia <=> L-Glutamine. ATP + L-Glutamate + Ammonia <=> ADP + Orthophosphate + L-Glutamine (R00253, EC 6.3.1.2). Catalysed by glutamine synthetase: B005_0144, B005_0158.
2. L-Glutamine <=> Carbamoyl phosphate. 2 ATP + L-Glutamine + HCO3- + H2O <=> 2 ADP + Orthophosphate + L-Glutamate + Carbamoyl phosphate (R00575, EC 6.3.5.5). Catalysed by carbamoyl-phosphate synthase large subunit: carB (B005_0061), B005_0368; carbamoyl-phosphate synthase small subunit: carA (B005_0062).
3. Carbamoyl phosphate <=> L-Citrulline. Carbamoyl phosphate + L-Ornithine <=> Orthophosphate + L-Citrulline (R01398, EC 2.1.3.3). Catalysed by ornithine carbamoyltransferase: argF (B005_0019).
4. L-Citrulline <=> N-(L-Arginino)succinate. ATP + L-Citrulline + L-Aspartate <=> AMP + Diphosphate + N-(L-Arginino)succinate (R01954, EC 6.3.4.5). Catalysed by argininosuccinate synthase: argG (B005_0639).
5. N-(L-Arginino)succinate <=> L-Arginine. N-(L-Arginino)succinate <=> Fumarate + L-Arginine (R01086, EC 4.3.2.1). Catalysed by argininosuccinate lyase: argH (B005_0017).
6. L-Arginine <=> CO2 + Ammonia. L-Arginine + 2 H2O <=> L-Ornithine + CO2 + 2 Ammonia (R13308, EC 3.5.3.27). Catalysed by arginine dihydrolase: B005_4578.

[Reaction sequence 23]
1. IMP <=> Xanthosine 5'-phosphate. IMP + NAD+ + H2O <=> Xanthosine 5'-phosphate + NADH + H+ (R01130, EC 1.1.1.205). Catalysed by IMP dehydrogenase: B005_1193, guaB (B005_1194).
2. Xanthosine 5'-phosphate <=> GMP. ATP + Xanthosine 5'-phosphate + Ammonia <=> AMP + Diphosphate + GMP (R01230, EC 6.3.5.2). Catalysed by GMP synthase (glutamine-hydrolysing): guaA (B005_1176). Alternatively: ATP + Xanthosine 5'-phosphate + L-Glutamine + H2O <=> AMP + Diphosphate + GMP + L-Glutamate (R01231, EC 6.3.5.2). Catalysed by GMP synthase (glutamine-hydrolysing): guaA.
3. GMP <=> GDP. ATP + GMP <=> ADP + GDP (R00332, EC 2.7.4.8). Catalysed by guanylate kinase: gmk (B005_0055).
4. GDP <=> GTP. ATP + GDP <=> ADP + GTP (R00330, EC 2.7.4.6). Catalysed by nucleoside-diphosphate kinase: ndk (B005_0494).

[Reaction sequence 24]
1. UMP <=> UDP. ATP + UMP <=> ADP + UDP (R00158, EC 2.7.4.22). Catalysed by uridylate kinase: pyrH (B005_3104).
2. UDP <=> UTP. ATP + UDP <=> ADP + UTP (R00156, EC 2.7.4.6). Catalysed by nucleoside-diphosphate kinase: ndk.
3. UTP <=> CTP. ATP + UTP + Ammonia <=> ADP + Orthophosphate + CTP (R00571, EC 6.3.4.2). Catalysed by CTP synthase: pyrG (B005_3895). Alternatively: ATP + UTP + L-Glutamine + H2O <=> ADP + Orthophosphate + CTP + L-Glutamate (R00573, EC 6.3.4.2). Catalysed by CTP synthase: pyrG.
4. CTP <=> CDP. ATP + CDP <=> ADP + CTP (R00570, EC 2.7.4.6). Catalysed by nucleoside-diphosphate kinase: ndk.

[Reaction sequence 25]
1. L-Aspartate <=> 4-Phospho-L-aspartate. Reaction R00480 (B005_2029), as in step 1 of reaction sequence 10.
2. 4-Phospho-L-aspartate <=> L-Aspartate 4-semialdehyde. Reaction R02291 (asd), as in step 2 of reaction sequence 10.
3. L-Aspartate 4-semialdehyde <=> L-2,4-Diaminobutanoate. L-Glutamate + L-Aspartate 4-semialdehyde <=> 2-Oxoglutarate + L-2,4-Diaminobutanoate (R06977, EC 2.6.1.76). Catalysed by diaminobutyrate-2-oxoglutarate transaminase: ectB (B005_2811).
4. L-2,4-Diaminobutanoate <=> N(gamma)-Acetyldiaminobutyrate. L-2,4-Diaminobutanoate + Acetyl-CoA <=> N(gamma)-Acetyldiaminobutyrate + CoA (R06978, EC 2.3.1.178). Catalysed by L-2,4-diaminobutyric acid acetyltransferase: ectA (B005_2810).
5. N(gamma)-Acetyldiaminobutyrate <=> Ectoine. N(gamma)-Acetyldiaminobutyrate <=> H2O + Ectoine (R06979, EC 4.2.1.108). Catalysed by L-ectoine synthase: B005_2813, B005_4298.

[Reaction sequence 26]
1. L-Valine <=> 3-Methyl-2-oxobutanoic acid. Reaction R01214 (B005_0231, ilvE), as in step 5 of reaction sequence 2.
2. 3-Methyl-2-oxobutanoic acid <=> 2-Dehydropantoate. 5,10-Methylenetetrahydrofolate + 3-Methyl-2-oxobutanoic acid + H2O <=> Tetrahydrofolate + 2-Dehydropantoate (R01226, EC 2.1.2.11). Catalysed by 3-methyl-2-oxobutanoate hydroxymethyltransferase: panB (B005_0163).
3. 2-Dehydropantoate <=> (R)-Pantoate. (R)-Pantoate + NADP+ <=> 2-Dehydropantoate + NADPH + H+ (R02472, EC 1.1.1.169). Catalysed by 2-dehydropantoate 2-reductase: B005_4221.
4. New starting compound: L-Aspartate <=> beta-Alanine. L-Aspartate <=> beta-Alanine + CO2 (R00489, EC 4.1.1.11, 4.1.1.15). Catalysed by aspartate 1-decarboxylase: panD (B005_4114); glutamate decarboxylase: B005_2430.
5. (R)-Pantoate + beta-Alanine <=> Pantothenate. ATP + (R)-Pantoate + beta-Alanine <=> AMP + Diphosphate + Pantothenate (R02473, EC 6.3.2.1). Catalysed by pantoate--beta-alanine ligase: panC (B005_2568).

[Reaction sequence 27]
1. D-Fructose 6-phosphate + D-Glyceraldehyde 3-phosphate <=> D-Erythrose 4-phosphate + D-Xylulose 5-phosphate (R01067, EC 2.2.1.1). Catalysed by transketolase: B005_1173, tkt (B005_5520).
2. D-Erythrose 4-phosphate + D-Fructose 6-phosphate <=> Sedoheptulose 7-phosphate + D-Glyceraldehyde 3-phosphate. Sedoheptulose 7-phosphate + D-Glyceraldehyde 3-phosphate <=> D-Erythrose 4-phosphate + D-Fructose 6-phosphate (R08575, EC 2.2.1.2). Catalysed by transaldolase: tal (B005_5521).
3. Sedoheptulose 7-phosphate + D-Glyceraldehyde 3-phosphate <=> D-Ribose 5-phosphate + D-Xylulose 5-phosphate (R01641, EC 2.2.1.1). Catalysed by transketolase: B005_1173, tkt.
4. D-Xylulose 5-phosphate <=> D-Ribulose 5-phosphate. D-Ribulose 5-phosphate <=> D-Xylulose 5-phosphate (R01529, EC 5.1.3.1). Catalysed by ribulose-phosphate 3-epimerase: rpe (B005_3761).
5. D-Ribulose 5-phosphate <=> D-Ribose 5-phosphate. D-Ribose 5-phosphate <=> D-Ribulose 5-phosphate (R01056, EC 5.3.1.6). Catalysed by ribose 5-phosphate isomerase B: rpiB (B005_0515).

[Reaction sequence 28]
1. Pantothenate <=> D-4'-Phosphopantothenate. ATP + Pantothenate <=> ADP + D-4'-Phosphopantothenate (R03018, EC 2.7.1.33). Catalysed by type I pantothenate kinase: coaA (B005_1299); type III pantothenate kinase: coaX (B005_2570).
2. D-4'-Phosphopantothenate <=> (R)-4'-Phosphopantothenoyl-L-cysteine. CTP + D-4'-Phosphopantothenate + L-Cysteine <=> CMP + Diphosphate + (R)-4'-Phosphopantothenoyl-L-cysteine (R04231, EC 6.3.2.5). Catalysed by phosphopantothenoylcysteine decarboxylase / phosphopantothenate---cysteine ligase: coaBC (B005_0053).
3. (R)-4'-Phosphopantothenoyl-L-cysteine <=> Pantetheine 4'-phosphate. (R)-4'-Phosphopantothenoyl-L-cysteine <=> Pantetheine 4'-phosphate + CO2 (R03269, EC 4.1.1.36). Catalysed by phosphopantothenoylcysteine decarboxylase / phosphopantothenate---cysteine ligase: coaBC.
4. Pantetheine 4'-phosphate <=> Dephospho-CoA. ATP + Pantetheine 4'-phosphate <=> Diphosphate + Dephospho-CoA (R03035, EC 2.7.7.3). Catalysed by pantetheine-phosphate adenylyltransferase: coaD (B005_3051).
5. Dephospho-CoA <=> CoA. ATP + Dephospho-CoA <=> ADP + CoA (R00130, EC 2.7.1.24). Catalysed by dephospho-CoA kinase: coaE (B005_3890).

[Reaction sequence 29 (genes listed for only part of it)]
1. UDP <=> dUDP. Reaction R02018.
2. dUDP <=> dUTP. ATP + dUDP <=> ADP + dUTP (R02331, EC 2.7.4.6). Catalysed by nucleoside-diphosphate kinase: ndk.
3. dUTP <=> dUMP. dUTP + H2O <=> dUMP + Diphosphate (R02100, EC 3.6.1.23). Catalysed by dUTP diphosphatase: dut (B005_5425).
4. dUMP <=> dTMP. 5,10-Methylenetetrahydrofolate + dUMP + NADPH + H+ <=> Tetrahydrofolate + dTMP + NADP+ (R06613, EC 2.1.1.148). Catalysed by thymidylate synthase (FAD): thyX (B005_4072).
5. dTMP <=> dTDP. ATP + dTMP <=> ADP + dTDP (R02094, EC 2.7.4.9). Catalysed by dTMP kinase: tmk (B005_2535).
6. dTDP <=> dTTP. ATP + dTDP <=> ADP + dTTP (R02093, EC 2.7.4.6). Catalysed by nucleoside-diphosphate kinase: ndk.

[Reaction sequence 30]
1. L-Glutamate <=> 4-Aminobutanoate. L-Glutamate <=> 4-Aminobutanoate + CO2 (R00261, EC 4.1.1.15). Catalysed by glutamate decarboxylase: B005_2430.
2. 4-Aminobutanoate <=> Succinate semialdehyde. 4-Aminobutanoate + 2-Oxoglutarate <=> Succinate semialdehyde + L-Glutamate (R01648, EC 2.6.1.19). Catalysed by 4-aminobutyrate aminotransferase: B005_2087; 4-aminobutyrate aminotransferase / (S)-3-amino-2-methylpropionate transaminase / 5-aminovalerate transaminase: gabT (B005_0834).
3. Succinate semialdehyde <=> Succinate. Succinate semialdehyde + NAD+ + H2O <=> Succinate + NADH + H+ (R00713, EC 1.2.1.16). Catalysed by succinate-semialdehyde dehydrogenase / glutarate-semialdehyde dehydrogenase: B005_2085. Alternatively: Succinate semialdehyde + NADP+ + H2O <=> Succinate + NADPH + H+ (R00714, EC 1.2.1.16, 1.2.1.79). Catalysed by succinate-semialdehyde dehydrogenase / glutarate-semialdehyde dehydrogenase: B005_2085.

[Reaction sequence 31]
1. IMP <=> N6-(1,2-Dicarboxyethyl)-AMP. GTP + IMP + L-Aspartate <=> GDP + Orthophosphate + N6-(1,2-Dicarboxyethyl)-AMP (R01135, EC 6.3.4.4). Catalysed by adenylosuccinate synthase: purA (B005_2227).
2. N6-(1,2-Dicarboxyethyl)-AMP <=> AMP. N6-(1,2-Dicarboxyethyl)-AMP <=> Fumarate + AMP (R01083, EC 4.3.2.2). Catalysed by adenylosuccinate lyase: purB.
3. AMP <=> ADP. ATP + AMP <=> 2 ADP (R00127, EC 2.7.4.3). Catalysed by adenylate kinase: B005_2726.
4. ADP <=> ATP. ATP + NDP <=> ADP + Nucleoside triphosphate (R00331, EC 2.7.4.6). Catalysed by nucleoside-diphosphate kinase: ndk.

[Reaction sequence 32 (genes listed for only part of it)]
1. L-Histidine <=> Urocanate. L-Histidine <=> Urocanate + Ammonia (R01168, EC 4.3.1.3). Catalysed by histidine ammonia-lyase: B005_1443, hutH (B005_5565).
2. Urocanate <=> 4-Imidazolone-5-propanoate. 4-Imidazolone-5-propanoate <=> Urocanate + H2O (R02914, EC 4.2.1.49). Catalysed by urocanate hydratase: hutU (B005_5564).
3. 4-Imidazolone-5-propanoate <=> N-Formimino-L-glutamate. 4-Imidazolone-5-propanoate + H2O <=> N-Formimino-L-glutamate (R02288, EC 3.5.2.7). Catalysed by imidazolonepropionase: B005_3589, hutI (B005_5561).
4. N-Formimino-L-glutamate <=> N-Formyl-L-glutamate. Reaction R02286.
5. N-Formyl-L-glutamate <=> L-Glutamate. Reaction R00525.
* Alternative to steps 4-5: N-Formimino-L-glutamate <=> L-Glutamate. N-Formimino-L-glutamate + H2O <=> L-Glutamate + Formamide (R02285, EC 3.5.3.8). Catalysed by formiminoglutamase: hutG (B005_2506).

[Reaction sequence 33]
1. Glycine + Lipoylprotein <=> [Protein]-S8-aminomethyldihydrolipoyllysine + CO2 (R03425, EC 1.4.4.2). Catalysed by glycine cleavage system P protein (glycine dehydrogenase): gcvP (B005_4083).
2. [Protein]-S8-aminomethyldihydrolipoyllysine + Tetrahydrofolate <=> Dihydrolipoylprotein + 5,10-Methylenetetrahydrofolate + Ammonia (R04125, EC 2.1.2.10). Catalysed by glycine cleavage system T protein (aminomethyltransferase): gcvT (B005_3298).
3. Dihydrolipoylprotein <=> Lipoylprotein. Dihydrolipoylprotein + NAD+ <=> Lipoylprotein + NADH + H+ (R03815, EC 1.8.1.4). Catalysed by dihydrolipoyl dehydrogenase: B005_0129, B005_1773.
4. From the substrate of step 2: Glycine + Tetrahydrofolate <=> Ammonia + 5,10-Methylenetetrahydrofolate. Glycine + Tetrahydrofolate + NAD+ <=> 5,10-Methylenetetrahydrofolate + Ammonia + CO2 + NADH + H+ (R01221, EC 1.4.1.27). Catalysed by glycine cleavage system P protein (glycine dehydrogenase): gcvP; dihydrolipoyl dehydrogenase: B005_0129, B005_1773; glycine cleavage system T protein (aminomethyltransferase): gcvT; glycine cleavage system H protein: gcvH (B005_3297).

[Reaction sequence 34]
1. 3-Methyl-2-oxobutanoic acid + Acetyl-CoA <=> alpha-Isopropylmalate. alpha-Isopropylmalate + CoA <=> Acetyl-CoA + 3-Methyl-2-oxobutanoic acid + H2O (R01213, EC 2.3.3.13). Catalysed by 2-isopropylmalate synthase: B005_3010, leuA (B005_3633).
2. alpha-Isopropylmalate => (2R,3S)-3-Isopropylmalate. alpha-Isopropylmalate <=> 2-Isopropylmaleate + H2O (R03968, EC 4.2.1.33). Catalysed by 3-isopropylmalate/(R)-2-methylmalate dehydratase large subunit: leuC (B005_3028); 3-isopropylmalate/(R)-2-methylmalate dehydratase small subunit: leuD (B005_3029). Then: (2R,3S)-3-Isopropylmalate <=> 2-Isopropylmaleate + H2O (R04001, EC 4.2.1.33). Catalysed by 3-isopropylmalate/(R)-2-methylmalate dehydratase large subunit: leuC; 3-isopropylmalate/(R)-2-methylmalate dehydratase small subunit: leuD.
3. (2R,3S)-3-Isopropylmalate <=> 4-Methyl-2-oxopentanoate. (2R,3S)-3-Isopropylmalate + NAD+ <=> (2S)-2-Isopropyl-3-oxosuccinate + NADH + H+ (R04426, EC 1.1.1.85). Catalysed by 3-isopropylmalate dehydrogenase: leuB (B005_3008). Then: 4-Methyl-2-oxopentanoate + CO2 <=> (2S)-2-Isopropyl-3-oxosuccinate (R01652). Non-enzymatic.

[Reaction sequence 35]
1. Octanoyl-[acp] <=> [Lipoyl-carrier protein E2]-N6-octanoyl-L-lysine. Octanoyl-[acp] + Lipoyl-carrier protein E2 <=> [Lipoyl-carrier protein E2]-N6-octanoyl-L-lysine + Acyl-carrier protein (R12427, EC 2.3.1.181). Catalysed by lipoyl(octanoyl) transferase: lipB (B005_0135).
2. [Lipoyl-carrier protein E2]-N6-octanoyl-L-lysine <=> Enzyme N6-(dihydrolipoyl)lysine. [Lipoyl-carrier protein E2]-N6-octanoyl-L-lysine + [Fe-S] cluster scaffold protein carrying a [4Fe-4S]2+ cluster + 2 S-Adenosyl-L-methionine + 2 Reduced [2Fe-2S] ferredoxin + 8 H+ <=> Enzyme N6-(dihydrolipoyl)lysine + [Fe-S] cluster scaffold protein + 2 Hydrogen sulfide + 4 Fe2+ + 2 L-Methionine + 2 5'-Deoxyadenosine + 2 Oxidized [2Fe-2S] ferredoxin (R12423, EC 2.8.1.8). Catalysed by lipoyl synthase: lipA (B005_0136).
3. From the substrate of step 1: Octanoyl-[acp] <=> [Glycine cleavage system H]-N6-octanoyl-L-lysine. Octanoyl-[acp] + Glycine cleavage system H <=> [Glycine cleavage system H]-N6-octanoyl-L-lysine + Acyl-carrier protein (R12428, EC 2.3.1.181). Catalysed by lipoyl(octanoyl) transferase: lipB.
4. [Glycine cleavage system H]-N6-octanoyl-L-lysine <=> Dihydrolipoylprotein. [Glycine cleavage system H]-N6-octanoyl-L-lysine + [Fe-S] cluster scaffold protein carrying a [4Fe-4S]2+ cluster + 2 S-Adenosyl-L-methionine + 2 Reduced [2Fe-2S] ferredoxin + 8 H+ <=> Dihydrolipoylprotein + [Fe-S] cluster scaffold protein + 2 Hydrogen sulfide + 4 Fe2+ + 2 L-Methionine + 2 5'-Deoxyadenosine + 2 Oxidized [2Fe-2S] ferredoxin (R12424, EC 2.8.1.8). Catalysed by lipoyl synthase: lipA.

[Reaction sequence 36]
1. L-Ornithine <=> L-Glutamate 5-semialdehyde. L-Ornithine + 2-Oxoglutarate <=> L-Glutamate 5-semialdehyde + L-Glutamate (R00667, EC 2.6.1.13). Catalysed by ornithine--oxo-acid transaminase: rocD (B005_3505).
2. L-Glutamate 5-semialdehyde <=> (S)-1-Pyrroline-5-carboxylate. L-Glutamate 5-semialdehyde <=> (S)-1-Pyrroline-5-carboxylate + H2O (R03314). Non-enzymatic.
3. (S)-1-Pyrroline-5-carboxylate <=> L-Proline. L-Proline + NAD+ <=> (S)-1-Pyrroline-5-carboxylate + NADH + H+ (R01248, EC 1.5.1.2). Catalysed by pyrroline-5-carboxylate reductase: proC (B005_2588). Alternatively: L-Proline + NADP+ <=> (S)-1-Pyrroline-5-carboxylate + NADPH + H+ (R01251, EC 1.5.1.2). Catalysed by pyrroline-5-carboxylate reductase: proC.
4. L-Proline <=> (S)-1-Pyrroline-5-carboxylate. L-Proline + Quinone <=> (S)-1-Pyrroline-5-carboxylate + Hydroquinone (R01253, EC 1.5.5.2). Catalysed by proline dehydrogenase: B005_2868.

[Reaction sequence 37]
1. 3-Phospho-D-glycerate <=> 3-Phosphonooxypyruvate. 3-Phospho-D-glycerate + NAD+ <=> 3-Phosphonooxypyruvate + NADH + H+ (R01513, EC 1.1.1.95). Catalysed by D-3-phosphoglycerate dehydrogenase / 2-oxoglutarate reductase: serA (B005_3002).
2. 3-Phosphonooxypyruvate <=> O-Phospho-L-serine. O-Phospho-L-serine + 2-Oxoglutarate <=> 3-Phosphonooxypyruvate + L-Glutamate (R04173, EC 2.6.1.52). Catalysed by phosphoserine aminotransferase: B005_1328.
3. O-Phospho-L-serine <=> L-Serine. O-Phospho-L-serine + H2O <=> L-Serine + Orthophosphate (R00582, EC 3.1.3.3). Catalysed by phosphoserine phosphatase: serB (B005_1819), B005_5039.

[Reaction sequence 38 (genes listed for only part of it)]
1. beta-D-Glucose 6-phosphate <=> D-Glucono-1,5-lactone 6-phosphate. Reaction R02736.
2. D-Glucono-1,5-lactone 6-phosphate <=> 6-Phospho-D-gluconate. D-Glucono-1,5-lactone 6-phosphate + H2O <=> 6-Phospho-D-gluconate (R02035, EC 3.1.1.31). Catalysed by 6-phosphogluconolactonase: pgl (B005_5524).

Name of this pathway: Metabolic pathways - Nocardiopsis alba
KEGG pathway nal01100
